Cardiolipin Biosynthesis CL(i-13:0/i-19:0/i-19:0/a-17:0) (SMP0059416, PW060355)

Organism: Homo sapiens
Category: Disease

Description:
Cardiolipin (CL) is an important component of the inner mitochondrial membrane where it constitutes about 20% of the total lipid composition. It is essential for the optimal function of numerous enzymes that are involved in mitochondrial energy metabolism. (Wikipedia) Cardiolipin biosynthesis occurs mainly in the mitochondria, but there also exists an alternative synthesis route for CDP-diacylglycerol that takes place in the endoplasmic reticulum. This second route may supplement this pathway. All membrane-localized enzymes are coloured dark green in the image. First, dihydroxyacetone phosphate (or glycerone phosphate) from glycolysis is used by the cytosolic enzyme glycerol-3-phosphate dehydrogenase [NAD(+)] to synthesize sn-glycerol 3-phosphate. Second, the mitochondrial outer membrane enzyme glycerol-3-phosphate acyltransferase esterifies an acyl-group to the sn-1 position of sn-glycerol 3-phosphate to form 1-acyl-sn-glycerol 3-phosphate (lysophosphatidic acid or LPA). Third, the enzyme 1-acyl-sn-glycerol-3-phosphate acyltransferase converts LPA into phosphatidic acid (PA or 1,2-diacyl-sn-glycerol 3-phosphate) by esterifying an acyl-group to the sn-2 position of the glycerol backbone. PA is then transferred to the inner mitochondrial membrane to continue cardiolipin synthesis. Fourth, magnesium-dependent phosphatidate cytidylyltransferase catalyzes the conversion of PA into CDP-diacylglycerol. Fifth, CDP-diacylglycerol--glycerol-3-phosphate 3-phosphatidyltransferase synthesizes phosphatidylglycerophosphate (PGP). Sixth, phosphatidylglycerophosphatase and protein-tyrosine phosphatase dephosphorylates PGP to form phosphatidylglycerol (PG). Last, cardiolipin synthase catalyzes the synthesis of cardiolipin by transferring a phosphatidyl group from a second CDP-diacylglycerol to PG. It requires a divalent metal cation cofactor. Newly synthesized cardiolipins undergo remodeling, a process carried out by the enzyme tafazzin. A mutated tafazzin gene disrupts this post-synthetic remodeling and causes Barth syndrome (BTHS), an X-linked human disease (PMID: 16973164). BTHS patients seem to lack acyl specificity and consequently, many potential cardiolipin species can exist (PMID: 16226238).

Proteins:
Phosphatidate cytidylyltransferase 2 (CDS2, O95674); Cardiolipin synthase (CRLS1, Q9UJA2); CDP-diacylglycerol--glycerol-3-phosphate 3-phosphatidyltransferase, mitochondrial (PGS1, Q32NB8); Glycerol-3-phosphate acyltransferase 1, mitochondrial (GPAM, Q9HCL2); Glycerol-3-phosphate dehydrogenase [NAD(+)], cytoplasmic (GPD1, P21695); Phosphatidylglycerophosphatase and protein-tyrosine phosphatase 1 (PTPMT1, Q8WUK0); 1-acyl-sn-glycerol-3-phosphate acyltransferase epsilon (AGPAT5, Q9NUQ2)

Metabolites:
CDP-DG(i-13:0/i-19:0); CDP-DG(i-19:0/a-17:0); CL(i-13:0/i-19:0/i-19:0/a-17:0); Coenzyme A; Cytidine monophosphate; Cytidine triphosphate; Dihydroxyacetone phosphate; Glycerol 3-phosphate; Hydrogen Ion; Isononadecanoyl-CoA; Isotridecanoyl-CoA; LPA(i-13:0/0:0); NAD; NADH; PA(i-13:0/i-19:0); PG(i-13:0/i-19:0); PGP(i-13:0/i-19:0); Phosphate; Pyrophosphate; Water

Reactions:
1. NADH + Dihydroxyacetone phosphate + Hydrogen Ion => NAD + Glycerol 3-phosphate; catalyst: Glycerol-3-phosphate dehydrogenase [NAD(+)], cytoplasmic (GPD1)
2. Isotridecanoyl-CoA + Glycerol 3-phosphate => Coenzyme A + LPA(i-13:0/0:0); catalyst: Glycerol-3-phosphate acyltransferase 1, mitochondrial (GPAM)
3. LPA(i-13:0/0:0) + Isononadecanoyl-CoA => Coenzyme A + PA(i-13:0/i-19:0); catalyst: 1-acyl-sn-glycerol-3-phosphate acyltransferase epsilon (AGPAT5)
4. Cytidine triphosphate + PA(i-13:0/i-19:0) => CDP-DG(i-13:0/i-19:0) + Pyrophosphate; catalyst: Phosphatidate cytidylyltransferase 2 (CDS2); EC 2.7.7.41
5. CDP-DG(i-13:0/i-19:0) + Glycerol 3-phosphate => PGP(i-13:0/i-19:0) + Cytidine monophosphate; catalyst: CDP-diacylglycerol--glycerol-3-phosphate 3-phosphatidyltransferase, mitochondrial (PGS1); EC 2.7.8.5
6. PGP(i-13:0/i-19:0) + Water => PG(i-13:0/i-19:0) + Phosphate; catalyst: Phosphatidylglycerophosphatase and protein-tyrosine phosphatase 1 (PTPMT1)
7. PG(i-13:0/i-19:0) + CDP-DG(i-19:0/a-17:0) => Cytidine monophosphate + CL(i-13:0/i-19:0/i-19:0/a-17:0); catalyst: Cardiolipin synthase (CRLS1)

Linked pathways:
Glycolysis via Dihydroxyacetone phosphate

References:
PMID 16678169, PMID 21173190, PMID 22409430, PMID 18238778, PMID 16460752, PMID 24549054, PMID 7772607, PMID 14702039, PMID 17974005